Carbohydrates and related molecules in an organism or community that the file does not name
Subsystem of SRR9219922.asm1 (Gibbons-Lab/2021_microbiome_course_data), a genome-scale metabolic model of an organism or community that the file does not name. It holds 15 reactions and 11 genes.
The model file names no subsystems; reactions are grouped by the subsystem or pathway that their identifiers have in BiGG, VMH, KEGG or MetaCyc, so a group may be only a fragment of its pathway.

- H2O + NAD+ + Propanal → 2 H+ + NADH + Propionate (n-C3:0) in the cytosol. Aldehyde dehydrogenase  propanal  NAD, encoded by k141_346_5.
- Aminoacetaldehyde C2H5NO + H2O + NAD+ → Glycine + 2 H+ + NADH in the cytosol. Aldehyde dehydrogenase  aminoacetaldehyde  NAD, encoded by k141_346_5.
- H2O + Hexanal + NAD+ → 2 H+ + Hexanoate (n-C6:0) + NADH in the cytosol. Aldehyde dehydrogenase  hexanal  NAD (EC 1.2.1.3, 1.2.1.36, 1.2.1.48, 1.2.1.5), encoded by k141_346_5.
- L-Arabinose + H+ + NADPH ⇌ L Arabinitol + NADP+ in the cytosol. Arabinose reductase (EC 1.1.1.2, 1.1.1.21), encoded by k141_267_56.
- Cellobiose + H2O → 2 D-Glucose in the extracellular space. Beta glucosidase  cellobiose (EC 3.2.1.21, 3.2.1.74), encoded by k141_28_15.
- H2O + Alpha Methyl D glucoside → D-Glucose + Methanol in the extracellular space. Beta glucosidase  methyl alpha D glucoside (EC 3.2.1.21), encoded by k141_28_15.
- H2O + Beta Methylglucoside → D-Glucose + Methanol in the extracellular space. Beta glucosidase (EC 3.2.1.21), encoded by k141_28_15.
- Formamide + H2O → Formate + Ammonium in the cytosol. FORAMD (EC 3.5.1.49), encoded by k141_261_30 or k141_323_14.
- ATP + D Gluconate ⇌ 6-Phospho-D-gluconate + ADP + H+ in the cytosol. Gluconokinase (EC 2.7.1.12), no gene assigned.
- 2-Inosose + ATP → ADP + Dihydroxyacetone phosphate + 2 H+ + Malonate semialdehyde in the cytosol. Inositol catabolic reactions  lumped, encoded by k141_151_3.
- Alpha L Arabinan + 3 H2O → 3 L-Arabinose in the extracellular space. Alpha N arabinofuranosidase, encoded by k141_118_18.
- Dextrin + 2 H2O → 2 D-Glucose in the cytosol. Maltodextrin glucosidase  dextrin, encoded by k141_304_5.
- Beta D glucose 6 phosphate ⇌ Beta D Glucose 1 phosphate in the cytosol. B phosphoglucomutase (EC 5.4.2.6), encoded by k141_49_77.
- H2O + Salicin 6-phosphate → 2 Hydroxymethyl phenol + D-Glucose 6-phosphate in the cytosol. Salicin 6 phosphate glucohydrolase (EC 3.2.1.86), encoded by k141_28_15.
- FADH2 [cytosol] + 2 H+ [extracellular space] + Menaquinone 7 [cytosol] → FAD [cytosol] + 2 H+ [cytosol] + Menaquinol 7 [cytosol]. Succinate dehydrogenase, encoded by k141_56_95 and k141_56_96.

Genes: k141_346_5, k141_267_56, k141_28_15, k141_261_30, k141_323_14, k141_151_3, k141_118_18, k141_304_5, k141_49_77, k141_56_95, k141_56_96